SRR9275106.asm1 (Gibbons-Lab/2021_microbiome_course_data): Cell Envelope Biosynthesis
Organism: an organism or community that the file does not name
46 reactions and 24 genes.
The model file names no subsystems; reactions are grouped by the subsystem or pathway that their identifiers have in BiGG, VMH, KEGG or MetaCyc, so a group may be only a fragment of its pathway.

1. D-alanine-D-alanine ligase (reversible), EC 6.3.2.4
   2 D-Alanine + ATP <-> ADP + D-Alanyl-D-alanine + H+ + Phosphate  (cytosol)
   Genes: k141_65_15

2. UDP-N-acetylmuramoyl-L-alanyl-D-glutamyl-meso-2,6-diaminopimeloyl-D-alanyl-D-alanine synthetase, EC 6.3.2.10
   D-Alanyl-D-alanine + ATP + UDP-N-acetylmuramoyl-L-alanyl-D-gamma-glutamyl-meso-2,6-diaminopimelate -> ADP + H+ + Phosphate + UDP-N-acetylmuramoyl-L-alanyl-D-glutamyl-meso-2,6-diaminopimeloyl-D-alanyl-D-alanine  (cytosol)
   Genes: k141_63_108

3. Phospho-N-acetylmuramoyl-pentapeptide-transferase (meso-2,6-diaminopimelate), EC 2.7.8.13
   Undecaprenyl phosphate + UDP-N-acetylmuramoyl-L-alanyl-D-glutamyl-meso-2,6-diaminopimeloyl-D-alanyl-D-alanine -> Undecaprenyl-diphospho-N-acetylmuramoyl-L-alanyl-D-glutamyl-meso-2,6-diaminopimeloyl-D-alanyl-D-alanine + UMP  (cytosol)
   Genes: k141_63_109

4. UDP-N-acetylglucosamine-N-acetylmuramyl-(pentapeptide)pyrophosphoryl-undecaprenol N-acetylglucosamine transferase, EC 2.4.1.227
   UDP-N-acetyl-D-glucosamine + Undecaprenyl-diphospho-N-acetylmuramoyl-L-alanyl-D-glutamyl-meso-2,6-diaminopimeloyl-D-alanyl-D-alanine -> H+ + Undecaprenyl-diphospho-N-acetylmuramoyl-(N-acetylglucosamine)-L-ala-D-glu-meso-2,6-diaminopimeloyl-D-ala-D-ala + UDP  (cytosol)
   Genes: k141_63_112

5. Fatty-acid-CoA thioesterase (decanoate), EC 3.1.2.2
   Decanoyl-CoA (n-C10:0CoA) + H2O -> CoA + Decanoate (n-C10:0) + H+  (cytosol)
   Genes: k141_69_152

6. Fatty-acid-CoA thioesterase (octanoate)
   H2O + Octanoyl-CoA (n-C8:0CoA) -> CoA + H+ + Octanoate (n-C8:0)  (cytosol)
   Genes: k141_69_152

7. Acyl-[acyl-carrier-protein] synthetase  (n-C8:0), EC 6.2.1.
   Acyl carrier protein + ATP + Octanoate (n-C8:0) -> AMP + Octanoyl-ACP (n-C8:0ACP) + Diphosphate  (cytosol)
   Genes: k141_67_89

8. Fatty-acyl-ACP hydrolase, EC 3.1.2.21
   H2O + Octanoyl-ACP (n-C8:0ACP) -> Acyl carrier protein + H+ + Octanoate (n-C8:0)  (cytosol)

9. Acyl-[acyl-carrier-protein] synthetase  (n-C14:1), EC 6.2.1.20
   Acyl carrier protein + ATP + Tetradecenoate (n-C14:1) -> AMP + Diphosphate + Cis-tetradec-7-enoyl-[acyl-carrier protein] (n-C14:1)  (cytosol)
   Genes: k141_67_89

10. Fatty-acyl-ACP hydrolase, EC 3.1.2.14
   H2O + Cis-tetradec-7-enoyl-[acyl-carrier protein] (n-C14:1) -> Acyl carrier protein + H+ + Tetradecenoate (n-C14:1)  (cytosol)
   Genes: k141_65_85

11. Acyl-[acyl-carrier-protein] synthetase  (n-C16:1)
   Acyl carrier protein + ATP + Hexadecenoate (n-C16:1) -> AMP + Cis-hexadec-9-enoyl-[acyl-carrier protein] (n-C16:1) + Diphosphate  (cytosol)
   Genes: k141_67_89

12. Fatty-acyl-ACP hydrolase, EC 3.1.2.14
   H2O + Cis-hexadec-9-enoyl-[acyl-carrier protein] (n-C16:1) -> Acyl carrier protein + H+ + Hexadecenoate (n-C16:1)  (cytosol)
   Genes: k141_65_85

13. Acyl-[acyl-carrier-protein] synthetase  (n-C12:0), EC 6.2.1.
   Acyl carrier protein + ATP + Dodecanoate (n-C12:0) -> AMP + Dodecanoyl-ACP (n-C12:0ACP) + Diphosphate  (cytosol)
   Genes: k141_67_89

14. Fatty-acyl-ACP hydrolase, EC 3.1.2.21
   Dodecanoyl-ACP (n-C12:0ACP) + H2O -> Acyl carrier protein + Dodecanoate (n-C12:0) + H+  (cytosol)
   Genes: k141_65_85

15. Fatty-acid-CoA ligase (dodecanoate transport via vectoral Co-A coupling)
   ATP [cytosol] + CoA [cytosol] + Dodecanoate (n-C12:0) [periplasm] + H+ [periplasm] -> AMP [cytosol] + Dodecanoyl-CoA (n-C12:0CoA) [cytosol] + H+ [cytosol] + Diphosphate [cytosol]
   Genes: k141_51_107 or k141_51_55

16. Fatty-acid-CoA thioesterase (dodecanoate), EC 3.1.2.2
   Dodecanoyl-CoA (n-C12:0CoA) + H2O -> CoA + Dodecanoate (n-C12:0) + H+  (cytosol)
   Genes: k141_69_152

17. Fatty-acid-CoA ligase (tetradecanoate transport via vectoral Co-A coupling)
   ATP [cytosol] + CoA [cytosol] + H+ [periplasm] + Tetradecanoate (n-C14:0) [periplasm] -> AMP [cytosol] + H+ [cytosol] + Diphosphate [cytosol] + Tetradecanoyl-CoA (n-C14:0CoA) [cytosol]
   Genes: k141_51_107 or k141_51_55

18. Fatty-acid-CoA thioesterase (tetradecanoate), EC 3.1.2.2
   H2O + Tetradecanoyl-CoA (n-C14:0CoA) -> CoA + H+ + Tetradecanoate (n-C14:0)  (cytosol)
   Genes: k141_69_152

19. Fatty-acid-CoA ligase (tetradecenoate transport via vectoral Co-A coupling)
   ATP [cytosol] + CoA [cytosol] + H+ [periplasm] + Tetradecenoate (n-C14:1) [periplasm] -> AMP [cytosol] + H+ [cytosol] + Diphosphate [cytosol] + Tetradecenoyl-CoA (n-C14:1CoA) [cytosol]
   Genes: k141_51_107 or k141_51_55

20. Fatty-acid-CoA thioesterase (tetradecenoate)
   H2O + Tetradecenoyl-CoA (n-C14:1CoA) -> CoA + H+ + Tetradecenoate (n-C14:1)  (cytosol)
   Genes: k141_69_152

21. Fatty-acid-CoA ligase (hexadecanoate transport via vectoral Co-A coupling)
   ATP [cytosol] + CoA [cytosol] + H+ [periplasm] + Hexadecanoate (n-C16:0) [periplasm] -> AMP [cytosol] + H+ [cytosol] + Palmitoyl-CoA (n-C16:0CoA) [cytosol] + Diphosphate [cytosol]
   Genes: k141_51_107 or k141_51_55

22. Fatty-acid-CoA thioesterase (hexadecanoate), EC 3.1.2.2, 3.1.2.22
   H2O + Palmitoyl-CoA (n-C16:0CoA) -> CoA + H+ + Hexadecanoate (n-C16:0)  (cytosol)
   Genes: k141_69_152

23. Fatty-acid-CoA ligase (hexadecenoate transport via vectoral Co-A coupling)
   ATP [cytosol] + CoA [cytosol] + H+ [periplasm] + Hexadecenoate (n-C16:1) [periplasm] -> AMP [cytosol] + H+ [cytosol] + Hexadecenoyl-CoA (n-C16:1CoA) [cytosol] + Diphosphate [cytosol]
   Genes: k141_51_107 or k141_51_55

24. Fatty-acid-CoA thioesterase (hexadecenoate)
   H2O + Hexadecenoyl-CoA (n-C16:1CoA) -> CoA + H+ + Hexadecenoate (n-C16:1)  (cytosol)
   Genes: k141_69_152

25. Fatty-acid-CoA ligase (octadecanoate transport via vectoral Co-A coupling)
   ATP [cytosol] + CoA [cytosol] + H+ [periplasm] + Octadecanoate (n-C18:0) [periplasm] -> AMP [cytosol] + H+ [cytosol] + Diphosphate [cytosol] + Stearoyl-CoA (n-C18:0CoA) [cytosol]
   Genes: k141_51_107 or k141_51_55

26. Fatty-acid-CoA thioesterase (octadecanoate), EC 3.1.2.2
   H2O + Stearoyl-CoA (n-C18:0CoA) -> CoA + H+ + Octadecanoate (n-C18:0)  (cytosol)
   Genes: k141_69_152

27. Fatty-acid-CoA ligase (octadecenoate transport via vectoral Co-A coupling)
   ATP [cytosol] + CoA [cytosol] + H+ [periplasm] + Octadecenoate (n-C18:1) [periplasm] -> AMP [cytosol] + H+ [cytosol] + Octadecenoyl-CoA (n-C18:1CoA) [cytosol] + Diphosphate [cytosol]
   Genes: k141_51_107 or k141_51_55

28. Fatty-acid-CoA thioesterase (octadecenoate)
   H2O + Octadecenoyl-CoA (n-C18:1CoA) -> CoA + H+ + Octadecenoate (n-C18:1)  (cytosol)
   Genes: k141_69_152

29. Fatty-acid-CoA ligase (hexanoate transport via vectoral Co-A coupling)
   ATP [cytosol] + CoA [cytosol] + H+ [periplasm] + Hexanoate (n-C6:0) [periplasm] -> AMP [cytosol] + H+ [cytosol] + Hexanoyl-CoA (n-C6:0CoA) [cytosol] + Diphosphate [cytosol]
   Genes: k141_51_107 or k141_51_55

30. Fatty-acid-CoA thioesterase (hexanoate)
   H2O + Hexanoyl-CoA (n-C6:0CoA) -> CoA + H+ + Hexanoate (n-C6:0)  (cytosol)
   Genes: k141_69_152

31. Glucosamine-1-phosphate N-acetyltransferase, EC 2.3.1.157, 2.3.1.4
   Acetyl-CoA + D-Glucosamine 1-phosphate -> N-Acetyl-D-glucosamine 1-phosphate + CoA + H+  (cytosol)
   Genes: k141_59_121

32. UDP-N-acetylglucosamine diphosphorylase, EC 2.7.7.23
   N-Acetyl-D-glucosamine 1-phosphate + H+ + UTP -> Diphosphate + UDP-N-acetyl-D-glucosamine  (cytosol)
   Genes: k141_59_121

33. UDP-N-acetylglucosamine 1-carboxyvinyltransferase, EC 2.5.1.7
   Phosphoenolpyruvate + UDP-N-acetyl-D-glucosamine -> Phosphate + UDP-N-acetyl-3-O-(1-carboxyvinyl)-D-glucosamine  (cytosol)
   Genes: k141_65_12

34. UDP-N-acetylenolpyruvoylglucosamine reductase, EC 1.3.1.98
   H+ + NADPH + UDP-N-acetyl-3-O-(1-carboxyvinyl)-D-glucosamine -> NADP+ + UDP-N-acetylmuramate  (cytosol)
   Genes: k141_65_125

35. UDP-N-acetylmuramoyl-L-alanine synthetase, EC 6.3.2.8
   L-Alanine + ATP + UDP-N-acetylmuramate -> ADP + H+ + Phosphate + UDP-N-acetylmuramoyl-L-alanine  (cytosol)
   Genes: k141_63_113 or k141_9_32

36. UDP-N-acetylmuramoyl-L-alanyl-D-glutamate synthetase, EC 6.3.2.9
   ATP + D-Glutamate + UDP-N-acetylmuramoyl-L-alanine -> ADP + H+ + Phosphate + UDP-N-acetylmuramoyl-L-alanyl-D-glutamate  (cytosol)
   Genes: k141_63_110 or k141_63_127

37. UDP-N-acetylmuramoyl-L-alanyl-D-glutamyl-meso-2,6-diaminopimelate synthetase, EC 6.3.2.13
   Meso-2,6-Diaminoheptanedioate + ATP + UDP-N-acetylmuramoyl-L-alanyl-D-glutamate -> ADP + H+ + Phosphate + UDP-N-acetylmuramoyl-L-alanyl-D-gamma-glutamyl-meso-2,6-diaminopimelate  (cytosol)
   Genes: k141_63_108 or k141_63_110 or k141_63_127

38. UTP-glucose-1-phosphate uridylyltransferase (irreversible), EC 2.7.7.64, 2.7.7.9
   D-Glucose 1-phosphate + H+ + UTP -> Diphosphate + UDPglucose  (cytosol)
   Genes: k141_45_58

39. Glutamine-fructose-6-phosphate transaminase, EC 2.6.1.16
   D-Fructose 6-phosphate + L-Glutamine -> D-Glucosamine 6-phosphate + L-Glutamate  (cytosol)
   Genes: k141_69_79

40. Phosphoglucosamine mutase, EC 5.4.2.10
   D-Glucosamine 1-phosphate <-> D-Glucosamine 6-phosphate  (cytosol)
   Genes: k141_26_5

41. Glutamate racemase, EC 5.1.1.3
   D-Glutamate <-> L-Glutamate  (cytosol)
   Genes: k141_63_9

42. Mannose-1-phosphate guanylyltransferase (GDP), EC 2.7.7.22
   GDP + H+ + D-Mannose 1-phosphate -> GDP-D-mannose + Phosphate  (cytosol)
   Genes: k141_51_115

43. GDP-mannose mannosyl hydrolase
   GDP-D-mannose + H2O -> GDP + H+ + D-Mannose  (cytosol)

44. Myo-inositol 1-phosphatase, EC 3.1.3.25
   H2O + 1D-myo-Inositol 1-phosphate -> Myo-Inositol + Phosphate  (cytosol)
   Genes: k141_69_7

45. Undecaprenyl-diphosphatase
   H2O + Undecaprenyl diphosphate -> H+ + Phosphate + Undecaprenyl phosphate  (cytosol)
   Genes: k141_36_37 or k141_45_70

46. Undecaprenyl-diphosphatase (periplasm)
   H2O + Undecaprenyl diphosphate -> H+ + Phosphate + Undecaprenyl phosphate  (extracellular space)
   Genes: k141_45_70